Organism: Bos taurus
Category: Metabolite Pathway / Metabolic
Propagated by homology from SMP0026708

Summary
A triglyceride (TG, triacylglycerol, TAG, or triacylglyceride) is an ester derived from glycerol and three fatty acids. Triglycerides are the main constituents of body fat in humans and other animals, as well as vegetable fat. They are also present in the blood to enable the bidirectional transference of adipose fat and blood glucose from the liver, and are a major component of human skin oils (Wikipedia). De novo biosynthesis of triglycerides is also known as the phosphatidic acid pathway, and it is mainly associated with the liver and adipose tissue. All membrane-localized enzymes are coloured dark green in the image. First, dihydroxyacetone phosphate (or glycerone phosphate) from glycolysis is used by the cytosolic enzyme glycerol-3-phosphate dehydrogenase [NAD(+)] to synthesize sn-glycerol 3-phosphate. Second, the mitochondrial outer membrane enzyme glycerol-3-phosphate acyltransferase esterifies an acyl-group to the sn-1 position of sn-glycerol 3-phosphate to form 1-acyl-sn-glycerol 3-phosphate (lysophosphatidic acid or LPA). The next three steps are localized to the endoplasmic reticulum membrane. The enzyme 1-acyl-sn-glycerol-3-phosphate acyltransferase converts LPA into phosphatidic acid (1,2-diacyl-sn-glycerol 3-phosphate) by esterifying an acyl-group to the sn-2 position of the glycerol backbone. Next, magnesium-dependent phosphatidate phosphatase catalyzes the conversion of phosphatidic acid into diacylglycerol. Last, the enzyme diacylglycerol O-acyltransferase synthesizes triacylglycerol from diacylglycerol and a fatty acyl-CoA.

Reactions
1. NADH + Dihydroxyacetone phosphate + Hydrogen Ion => NAD + Glycerol 3-phosphate; enzyme: Glycerol-3-phosphate dehydrogenase [NAD(+)], cytoplasmic (GPD1)
2. Decanoyl-CoA + Glycerol 3-phosphate => Coenzyme A + LPA(10:0/0:0); enzyme: Dihydroxyacetone phosphate acyltransferase (GNPAT)
3. Transport: LPA(10:0/0:0) [Mitochondrial Outer Membrane] => LPA(10:0/0:0) [Endoplasmic Reticulum Membrane]
4. LPA(10:0/0:0) + Decanoyl-CoA => Coenzyme A + PA(10:0/10:0); enzyme: 1-acyl-sn-glycerol-3-phosphate acyltransferase alpha (AGPAT1)
5. Water + PA(10:0/10:0) => DG(10:0/10:0/0:0) + Phosphate; enzyme: Lipin 1 (LPIN1)
6. DG(10:0/10:0/0:0) + Tetradecanoyl-CoA => Coenzyme A + TG(10:0/10:0/14:0); enzyme: Diacylglycerol O-acyltransferase 1 (DGAT1)

Linked pathways
Glycolysis via Dihydroxyacetone phosphate

Proteins
Glycerol-3-phosphate dehydrogenase [NAD(+)], cytoplasmic (GPD1, Q5EA88); Dihydroxyacetone phosphate acyltransferase (GNPAT, A4IF87); Lipin 1 (LPIN1, E1BPE8); Diacylglycerol O-acyltransferase 1 (DGAT1, Q8MK44); 1-acyl-sn-glycerol-3-phosphate acyltransferase alpha (AGPAT1, Q95JH2)

Metabolites
Coenzyme A; DG(10:0/10:0/0:0); Decanoyl-CoA; Dihydroxyacetone phosphate; Glycerol 3-phosphate; Hydrogen Ion; LPA(10:0/0:0); NAD; NADH; PA(10:0/10:0); Phosphate; TG(10:0/10:0/14:0); Tetradecanoyl-CoA; Water

References
PMID 8944226, PMID 16305752, PMID 11860120, PMID 19393038, PMID 11827942, PMID 12077321

Pathway: De Novo Triacylglycerol Biosynthesis TG(10:0/10:0/14:0) (SMP0108477, PW109519)